Model Exported from COBRA Toolbox (emilpaulitz/PCM): MetaCyc:pyrimidine ribonucleosides salvage I
Organism: an organism or community that the file does not name
5 reactions and 2 genes.

- Adenosine 5-triphosphate + Cytidine + 0.0537798 prot_Q9LK34 => Adenosine 5-diphosphate + H+, proton + Cytidine 5-monophosphate in the chloroplast. ATP:cytidine 5'-phosphotransferase (EC 2.7.1.213, 2.7.1.48), encoded by At3g27190. Rhea 24674, 24675; KEGG R00513; MetaNetX MNXR190860. Imported from aragem model, gpr from Uniprot
- H2O, water + H+, proton + Cytidine + 0.447201 prot_standard => Uridine + Ammonia in the chloroplast. cytidine aminohydrolase (EC 3.5.4.5), no gene assigned. Rhea 16069, 16070; KEGG R01878; MetaNetX MNXR190856. Evidence and GPR from Uniprot or BRENDA
- Adenosine 5-triphosphate + Uridine + 0.0537798 prot_Q9LK34 => Adenosine 5-diphosphate + H+, proton + Uridine 5-phosphate in the chloroplast. ATP:uridine 5'-phosphotransferase (EC 2.7.1.213, 2.7.1.48), encoded by At3g27190. Rhea 16825, 16826; KEGG R00964; MetaNetX MNXR188986. Imported from aragem model, gpr from Uniprot
- Adenosine 5-triphosphate + Uridine + 0.053998 prot_Q9FKS0 => Adenosine 5-diphosphate + H+, proton + Uridine 5-phosphate in the chloroplast. ATP:uridine 5'-phosphotransferase (EC 2.7.1.213, 2.7.1.48), encoded by At5g40870. Rhea 16825, 16826; KEGG R00964; MetaNetX MNXR188986. Imported from aragem model, gpr from Uniprot
- Adenosine 5-triphosphate + Cytidine + 0.053998 prot_Q9FKS0 => Adenosine 5-diphosphate + H+, proton + Cytidine 5-monophosphate in the chloroplast. ATP:cytidine 5'-phosphotransferase (EC 2.7.1.213, 2.7.1.48), encoded by At5g40870. Rhea 24674, 24675; KEGG R00513; MetaNetX MNXR190860. Imported from aragem model, gpr from Uniprot

Genes: At3g27190, At5g40870